One subsystem of ijo1366_reduced (dmccloskey/SBaaS), a genome-scale metabolic model of Escherichia coli str. K-12 substr. MG1655: 3 reactions and 7 genes.

1. acetyl-CoA carboxylase, EC 6.4.1.2
   Bicarbonate + ATP + Acetyl-CoA -> ADP + H+ + Malonyl-CoA + Phosphate  (cytoplasm)
   Genes: accA [b0185] and accD [b2316] and accB [b3255] and accC [b3256]

2. Malonyl-CoA-ACP transacylase, EC 2.3.1.-, 2.3.1.0, 2.3.1.39
   acyl carrier protein + Malonyl-CoA -> Malonyl-[acyl-carrier protein] + Coenzyme A  (cytoplasm)
   Genes: acpP [b1094] and fabD [b1092]

3. beta-ketoacyl-ACP synthase (2), EC 2.3.1.180
   H+ + Malonyl-[acyl-carrier protein] + Acetyl-CoA -> Acetoacetyl-ACP + Coenzyme A + CO2  (cytoplasm)
   Genes: fabH [b1091]

Genes: accA, accD, accB, accC, fabH, acpP, fabD

Subsystem: Membrane Lipid Metabolism